AGORA2 Escherichia coli 2785200: Nucleotide sugar metabolism
Organism: Escherichia coli 2785200
6 reactions and 15 genes.

1. GTP:alpha-D-glucose-1-phosphate guanylyltransferase (AGPGT)
   D-Glucose 1-phosphate + GTP + proton => GDP-glucose + Diphosphate  (cytosol)
   Genes: EC2785200_RS07010 or WP_001723319.1

2. CDP-3,6-dideoxy-D-glucose 2-epimerase (DDOGE)
   CDP-3,6-dideoxy-D-glucose <=> CDP-3,6-dideoxy-D-mannose  (cytosol)
   Genes: WP_000866670.1 or EC2785200_RS22380

3. ADP:glucose-1-phosphate adenylyltransferase (G1PAT)
   ADP + D-Glucose 1-phosphate + proton <=> ADP alpha-D-glucoside(2-) + hydrogenphosphate  (cytosol)
   Genes: WP_001090364.1

4. Glucose-1-Phosphate Thymidylyltransferase (G1PTT), EC 2.7.7.24
   dTTP + D-Glucose 1-phosphate + proton => dTDP-glucose(2-) + Diphosphate  (cytosol)
   Genes: EC2785200_RS22395 or EC2785200_RS03805 or EC2785200_RS13170 or WP_001723644.1

5. DTDPglucose 4, 6-Dehydratase (TDPGDH), EC 4.2.1.46
   dTDP-glucose(2-) => dTDP-4-dehydro-6-deoxy-alpha-D-glucose(2-) + Water  (cytosol)
   Genes: WP_001723646.1 or WP_001724114.1 or EC2785200_RS22390 or EC2785200_RS13180

6. ATP:D-ribose-5-phosphate 1-phosphotransferase (R5PPT)
   ATP + alpha-D-Ribose 5-phosphate <=> ADP + proton + D-Ribose 1,5-bisphosphate  (cytosol)
   Genes: EC2785200_RS08905 or WP_000068089.1

Genes: EC2785200_RS07010, WP_001723319.1, WP_000866670.1, EC2785200_RS22380, WP_001090364.1, EC2785200_RS22395, EC2785200_RS03805, EC2785200_RS13170, WP_001723644.1, EC2785200_RS08905, WP_000068089.1, WP_001723646.1, WP_001724114.1, EC2785200_RS22390, EC2785200_RS13180